Cardiolipin Biosynthesis CL(18:2(9Z,12Z)/22:5(7Z,10Z,13Z,16Z,19Z)/16:1(9Z)/18:2(9Z,12Z)) (SMP0218694)

Organism: Homo sapiens
Category: Metabolite Pathway / Metabolic

Summary:
Cardiolipin (CL) is an important component of the inner mitochondrial membrane where it constitutes about 20% of the total lipid composition. It is essential for the optimal function of numerous enzymes that are involved in mitochondrial energy metabolism (Wikipedia). Cardiolipin biosynthesis occurs mainly in the mitochondria, but there also exists an alternative synthesis route for CDP-diacylglycerol that takes place in the endoplasmic reticulum. This second route may supplement this pathway. All membrane-localized enzymes are coloured dark green in the image. First, dihydroxyacetone phosphate (or glycerone phosphate) from glycolysis is used by the cytosolic enzyme glycerol-3-phosphate dehydrogenase [NAD(+)] to synthesize sn-glycerol 3-phosphate. Second, the mitochondrial outer membrane enzyme glycerol-3-phosphate acyltransferase esterifies an acyl-group to the sn-1 position of sn-glycerol 3-phosphate to form 1-acyl-sn-glycerol 3-phosphate (lysophosphatidic acid or LPA). Third, the enzyme 1-acyl-sn-glycerol-3-phosphate acyltransferase converts LPA into phosphatidic acid (PA or 1,2-diacyl-sn-glycerol 3-phosphate) by esterifying an acyl-group to the sn-2 position of the glycerol backbone. PA is then transferred to the inner mitochondrial membrane to continue cardiolipin synthesis. Fourth, magnesium-dependent phosphatidate cytidylyltransferase catalyzes the conversion of PA into CDP-diacylglycerol. Fifth, CDP-diacylglycerol--glycerol-3-phosphate 3-phosphatidyltransferase synthesizes phosphatidylglycerophosphate (PGP). Sixth, phosphatidylglycerophosphatase and protein-tyrosine phosphatase dephosphorylates PGP to form phosphatidylglycerol (PG). Last, cardiolipin synthase catalyzes the synthesis of cardiolipin by transferring a phosphatidyl group from a second CDP-diacylglycerol to PG. It requires a divalent metal cation cofactor.

References:
PMID 16678169, PMID 21173190, PMID 22409430, PMID 18238778, PMID 16460752, PMID 24549054, PMID 7772607, PMID 14702039, PMID 17974005